# Metabolic pathways - Streptomyces sp. CFMR 7 (part 8 of 9)
KEGG pathway scz01100
Organism: Streptomyces sp. CFMR 7 (Prokaryotes > Bacteria > Actinomycetota > Streptomyces)
Projected from a reference pathway through KEGG orthologs, so not all of it need apply to this organism.

[Further reactions]
* UDP-N-acetylmuramoyl-L-alanyl-D-glutamyl-6-carboxy-L-lysyl-D-alanyl-D-alanine <=> Undecaprenyl-diphospho-N-acetylmuramoyl-L-alanyl-D-glutamyl-meso-2,6-diaminopimeloyl-D-alanyl-D-alanine. UDP-N-acetylmuramoyl-L-alanyl-D-glutamyl-6-carboxy-L-lysyl-D-alanyl-D-alanine + di-trans,poly-cis-Undecaprenyl phosphate <=> UMP + Undecaprenyl-diphospho-N-acetylmuramoyl-L-alanyl-D-glutamyl-meso-2,6-diaminopimeloyl-D-alanyl-D-alanine (R05630, EC 2.7.8.13). Catalysed by phospho-N-acetylmuramoyl-pentapeptide-transferase: ABE83_27555.
* Undecaprenyl-diphospho-N-acetylmuramoyl-L-alanyl-D-glutamyl-meso-2,6-diaminopimeloyl-D-alanyl-D-alanine <=> Undecaprenyl-diphospho-N-acetylmuramoyl-(N-acetylglucosamine)-L-alanyl-D-glutamyl-meso-2,6-diaminopimeloyl-D-alanyl-D-alanine. Undecaprenyl-diphospho-N-acetylmuramoyl-L-alanyl-D-glutamyl-meso-2,6-diaminopimeloyl-D-alanyl-D-alanine + UDP-N-acetyl-alpha-D-glucosamine <=> Undecaprenyl-diphospho-N-acetylmuramoyl-(N-acetylglucosamine)-L-alanyl-D-glutamyl-meso-2,6-diaminopimeloyl-D-alanyl-D-alanine + UDP (R05032, EC 2.4.1.227). Catalysed by UDP-N-acetylglucosamine--N-acetylmuramyl-(pentapeptide) pyrophosphoryl-undecaprenol N-acetylglucosamine transferase: ABE83_13100, ABE83_27570.
* Sucrose <=> D-Glucose + D-Fructose. Sucrose + H2O <=> D-Fructose + D-Glucose (R00801, EC 3.2.1.20). Catalysed by alpha-glucosidase: ABE83_26915, ABE83_31025, ABE83_34215.
* UDP-glucose <=> alpha,alpha'-Trehalose 6-phosphate. UDP-glucose + alpha-D-Glucose 6-phosphate <=> UDP + alpha,alpha'-Trehalose 6-phosphate (R02737, EC 2.4.1.15). Catalysed by trehalose 6-phosphate synthase: ABE83_15860.
* alpha,alpha'-Trehalose 6-phosphate <=> alpha,alpha-Trehalose. alpha,alpha'-Trehalose 6-phosphate + H2O <=> alpha,alpha-Trehalose + Orthophosphate (R02778, EC 3.1.3.12). Catalysed by trehalose 6-phosphate phosphatase: ABE83_15865.
* Cellulose <=> Cellobiose. Cellulose + H2O <=> Cellulose + Cellobiose (R02886, EC 3.2.1.91). Catalysed by cellulose 1,4-beta-cellobiosidase: ABE83_01120.
* Cellobiose <=> D-Glucose. Cellobiose + H2O <=> 2 D-Glucose (R00306, EC 3.2.1.21). Catalysed by beta-glucosidase: ABE83_09700, ABE83_15265, ABE83_25965; beta-glucosidase: ABE83_02600, ABE83_06105, ABE83_09705, ABE83_15725, ABE83_23990.
* Cellulose <=> Cellodextrin. Cellulose + H2O <=> Cellulose + Cellodextrin (R11307, EC 3.2.1.4). Catalysed by endoglucanase: ABE83_05735, ABE83_10500, ABE83_12065, ABE83_23815.
* Cellodextrin <=> Cellobiose. Cellodextrin + (n-2) H2O <=> (n-2) D-Glucose + Cellobiose (R02887, EC 3.2.1.21). Catalysed by beta-glucosidase: ABE83_09700, ABE83_15265, ABE83_25965; beta-glucosidase: ABE83_02600, ABE83_06105, ABE83_09705, ABE83_15725, ABE83_23990.
* Cellodextrin <=> Cellobiose (R11308, EC 3.2.1.4, 3.2.1.91). Catalysed by endoglucanase: ABE83_05735, ABE83_10500, ABE83_12065, ABE83_23815; cellulose 1,4-beta-cellobiosidase: ABE83_01120.
* beta-D-Glucoside <=> D-Glucose. beta-D-Glucoside + H2O <=> D-Glucose + ROH (R03527, EC 3.2.1.21). Catalysed by beta-glucosidase: ABE83_09700, ABE83_15265, ABE83_25965; beta-glucosidase: ABE83_02600, ABE83_06105, ABE83_09705, ABE83_15725, ABE83_23990.
* D-Glucuronolactone <=> D-Glucarate. D-Glucuronolactone + NAD+ + 2 H2O <=> D-Glucarate + NADH + H+ (R02957, EC 1.2.1.3). Catalysed by aldehyde dehydrogenase (NAD+): ABE83_12820, ABE83_20350, ABE83_20545, ABE83_24895, ABE83_26285, ABE83_29505, ABE83_30755.
* 5-Dehydro-4-deoxy-D-glucarate <=> 2,5-Dioxopentanoate. 5-Dehydro-4-deoxy-D-glucarate <=> 2,5-Dioxopentanoate + H2O + CO2 (R02279, EC 4.2.1.41). Catalysed by 5-dehydro-4-deoxyglucarate dehydratase: ABE83_05125, ABE83_33365.
* O-Succinyl-L-homoserine <=> 2-Oxobutanoate. O-Succinyl-L-homoserine + H2O <=> 2-Oxobutanoate + Succinate + Ammonia (R00999, EC 2.5.1.48). Catalysed by cystathionine gamma-synthase: ABE83_12665.
* O-Succinyl-L-homoserine <=> L-Homocysteine. O-Succinyl-L-homoserine + Hydrogen sulfide <=> L-Homocysteine + Succinate (R01288, EC 2.5.1.48). Catalysed by cystathionine gamma-synthase: ABE83_12665.
* Indole-3-acetaldehyde <=> Indole-3-acetate. Indole-3-acetaldehyde + NAD+ + H2O <=> Indole-3-acetate + NADH + H+ (R02678, EC 1.2.1.3). Catalysed by aldehyde dehydrogenase (NAD+): ABE83_12820, ABE83_20350, ABE83_20545, ABE83_24895, ABE83_26285, ABE83_29505, ABE83_30755.
* (Indol-3-yl)acetamide <=> Indole-3-acetate. (Indol-3-yl)acetamide + H2O <=> Indole-3-acetate + Ammonia (R03096, EC 3.5.1.4). Catalysed by amidase: ABE83_05065, ABE83_16565.
* L-Formylkynurenine <=> Formylanthranilate. L-Formylkynurenine + H2O <=> Formylanthranilate + L-Alanine (R03936, EC 3.7.1.3). Catalysed by kynureninase: ABE83_19660.
* Anthranilate <=> L-Kynurenine. L-Kynurenine + H2O <=> Anthranilate + L-Alanine (R00987, EC 3.7.1.3). Catalysed by kynureninase: ABE83_19660.
* 2-Aminophenol <=> 2-Aminophenoxazin-3-one. 4 2-Aminophenol + 3 Oxygen <=> 2 2-Aminophenoxazin-3-one + 6 H2O (R00074, EC 1.10.3.4). Catalysed by o-aminophenol oxidase: ABE83_01200.
* 3-Hydroxyanthranilate <=> Cinnavalininate. 2 3-Hydroxyanthranilate + 4 Oxygen <=> Cinnavalininate + 2 Superoxide + 2 Hydrogen peroxide + 2 H+ (R02670, EC 1.11.1.21, 1.11.1.6). Catalysed by catalase: ABE83_05615, ABE83_09625, ABE83_11425; catalase-peroxidase: ABE83_31905.
* Nicotinate D-ribonucleotide <=> Nicotinate. Nicotinate D-ribonucleotide + Diphosphate + ADP + Orthophosphate <=> Nicotinate + 5-Phospho-alpha-D-ribose 1-diphosphate + ATP + H2O + H+ (R01724, EC 6.3.4.21). Catalysed by nicotinate phosphoribosyltransferase: ABE83_23420.
* Nicotinate <=> Nicotinamide. Nicotinamide + H2O <=> Nicotinate + Ammonia (R01268, EC 3.5.1.19). Catalysed by nicotinamidase/pyrazinamidase: ABE83_23415.
* Nicotinate D-ribonucleotide <=> Deamino-NAD+. Deamino-NAD+ + H2O <=> AMP + Nicotinate D-ribonucleotide (R03004, EC 3.6.1.22). Catalysed by NAD+ diphosphatase: ABE83_11545.
* Nicotinate D-ribonucleotide <=> Nicotinate D-ribonucleoside. Nicotinate D-ribonucleotide + H2O <=> Nicotinate D-ribonucleoside + Orthophosphate (R03346, EC 3.1.3.5). Catalysed by 5'-nucleotidase: ABE83_16580; 5'-nucleotidase: ABE83_23800.
* Nicotinate D-ribonucleoside <=> Nicotinate. Nicotinate D-ribonucleoside + Orthophosphate <=> Nicotinate + alpha-D-Ribose 1-phosphate + H+ (R02295, EC 2.4.2.1). Catalysed by purine-nucleoside phosphorylase: ABE83_12800.
* NAD+ <=> NADP+. ATP + NAD+ <=> ADP + NADP+ (R00104, EC 2.7.1.23). Catalysed by NAD+ kinase: ppnK (ABE83_29055).
* NAD+ <=> Nicotinamide. NAD+ + Histone N6-acetyl-L-lysine + H2O <=> Nicotinamide + Histone-L-lysine + O-Acetyl-ADP-ribose + H+ (R10633, EC 2.3.1.286). Catalysed by NAD-dependent protein deacetylase/lipoamidase: ABE83_04815.
* NAD+ <=> Nicotinamide. NAD+ + Protein N6-acetyl-L-lysine + H2O <=> Nicotinamide + Protein lysine + O-Acetyl-ADP-ribose + H+ (R10634, EC 2.3.1.286). Catalysed by NAD-dependent protein deacetylase/lipoamidase: ABE83_04815.
* dGDP <=> dGTP. dGTP + Pyruvate <=> dGDP + Phosphoenolpyruvate (R01858, EC 2.7.1.40). Catalysed by pyruvate kinase: ABE83_10440, ABE83_28050.
* dGDP <=> dGMP. ATP + dGMP <=> ADP + dGDP (R02090, EC 2.7.4.8). Catalysed by guanylate kinase: ABE83_20100, ABE83_30695.
* dCDP <=> dCMP. ATP + dCMP <=> ADP + dCDP (R01665, EC 2.7.4.25). Catalysed by CMP/dCMP kinase: ABE83_29225.
* Links Enzyme N6-(lipoyl)lysine + 4-Methyl-2-oxopentanoate and [Dihydrolipoyllysine-residue (2-methylpropanoyl)transferase] S-(3-methylbutanoyl)dihydrolipoyllysine. 4-Methyl-2-oxopentanoate + Enzyme N6-(lipoyl)lysine <=> [Dihydrolipoyllysine-residue (2-methylpropanoyl)transferase] S-(3-methylbutanoyl)dihydrolipoyllysine + CO2 (R01702, EC 1.2.4.4). Catalysed by 2-oxoisovalerate dehydrogenase E1 component subunit alpha: ABE83_10130, ABE83_18495, ABE83_18580; 2-oxoisovalerate dehydrogenase E1 component subunit beta: ABE83_10125, ABE83_18500, ABE83_18585.
* L-Alanine <=> Pyruvate. L-Alanine + NAD+ + H2O <=> Pyruvate + Ammonia + NADH + H+ (R00396, EC 1.4.1.1). Catalysed by alanine dehydrogenase: ABE83_29150.
* L-Alanine <=> L-Aspartate. L-Aspartate <=> L-Alanine + CO2 (R00397, EC 4.1.1.12). Catalysed by aspartate 4-decarboxylase: ABE83_23965.
* L-Alanine <=> D-Alanine (R00401, EC 5.1.1.1). Catalysed by alanine racemase: ABE83_13600.
* L-Citrulline <=> L-Arginine. L-Arginine + H2O <=> L-Citrulline + Ammonia (R00552, EC 3.5.3.6). Catalysed by arginine deiminase: ABE83_06735, ABE83_10065.
* 4-Guanidinobutanamide <=> 4-Guanidinobutanoate. 4-Guanidinobutanamide + H2O <=> 4-Guanidinobutanoate + Ammonia (R03180, EC 3.5.1.4). Catalysed by amidase: ABE83_05065, ABE83_16565.
* 4-Guanidinobutanoate <=> 4-Aminobutanoate. L-Arginine + 4-Aminobutanoate <=> L-Ornithine + 4-Guanidinobutanoate (R01989, EC 2.1.4.1). Catalysed by glycine amidinotransferase: ABE83_25970.
* D-Arginine <=> 5-Guanidino-2-oxopentanoate. D-Arginine + H2O + Oxygen <=> 5-Guanidino-2-oxopentanoate + Ammonia + Hydrogen peroxide (R02923, EC 1.4.3.3). Catalysed by D-amino-acid oxidase: ABE83_03790.
* Indole <=> L-Tryptophan. L-Serine + Indole <=> L-Tryptophan + H2O (R00674, EC 4.2.1.20). Catalysed by tryptophan synthase alpha chain: ABE83_27815; tryptophan synthase beta chain: ABE83_27810.
* Pyridoxal phosphate <=> Pyridoxamine phosphate. Pyridoxamine phosphate + H2O + Oxygen <=> Pyridoxal phosphate + Ammonia + Hydrogen peroxide (R00277, EC 1.4.3.5). Catalysed by pyridoxamine 5'-phosphate oxidase: ABE83_14605, ABE83_14940.
* D-Gluconic acid <=> 6-Phospho-D-gluconate. ATP + D-Gluconic acid <=> ADP + 6-Phospho-D-gluconate (R01737, EC 2.7.1.12). Catalysed by gluconokinase: ABE83_29645.
* O-Phospho-L-serine <=> L-Cysteine. O-Phospho-L-serine + Hydrogen sulfide <=> L-Cysteine + Orthophosphate (R07274, EC 2.5.1.47). Catalysed by cysteine synthase: ABE83_32600.
* O-Phospho-L-serine <=> S-Sulfo-L-cysteine. O-Phospho-L-serine + Thiosulfate <=> S-Sulfo-L-cysteine + Orthophosphate (R12092, EC 2.8.5.1). Catalysed by S-sulfo-L-cysteine synthase (3-phospho-L-serine-dependent): ABE83_10045.
* Tryptamine <=> Indole-3-acetaldehyde. Tryptamine + H2O + Oxygen <=> Indole-3-acetaldehyde + Ammonia + Hydrogen peroxide (R02173, EC 1.4.3.4). Catalysed by monoamine oxidase: ABE83_24890.
* 3-Hydroxy-9,10-secoandrosta-1,3,5(10)-triene-9,17-dione <=> 3,4-Dihydroxy-9,10-secoandrosta-1,3,5(10)-triene-9,17-dione. 3-Hydroxy-9,10-secoandrosta-1,3,5(10)-triene-9,17-dione + Reduced FMN + Oxygen <=> 3,4-Dihydroxy-9,10-secoandrosta-1,3,5(10)-triene-9,17-dione + FMN + H2O (R09819, EC 1.14.14.12). Catalysed by 3-hydroxy-9,10-secoandrosta-1,3,5(10)-triene-9,17-dione monooxygenase reductase component: ABE83_14710, ABE83_16270.
* 3-[(3aS,4S,7aS)-7a-Methyl-1,5-dioxo-octahydro-1H-inden-4-yl]propanoate <=> 3-[(3aS,4S,7aS)-7a-Methyl-1,5-dioxo-octahydro-1H-inden-4-yl]propanoyl-CoA. ATP + 3-[(3aS,4S,7aS)-7a-Methyl-1,5-dioxo-octahydro-1H-inden-4-yl]propanoate + CoA <=> AMP + Diphosphate + 3-[(3aS,4S,7aS)-7a-Methyl-1,5-dioxo-octahydro-1H-inden-4-yl]propanoyl-CoA (R10769, EC 6.2.1.41). Catalysed by HIP---CoA ligase: ABE83_14545.
* Thymine <=> Thymidine. Thymidine + Orthophosphate <=> Thymine + 2-Deoxy-D-ribose 1-phosphate (R01570, EC 2.4.2.4). Catalysed by thymidine phosphorylase: ABE83_12940.
* Thymidine <=> dTMP. ATP + Thymidine <=> ADP + dTMP (R01567, EC 2.7.1.21). Catalysed by thymidine kinase: ABE83_08225.
* dTTP <=> dTMP. dTTP + H2O <=> dTMP + Diphosphate (R11323, EC 3.6.1.-). Catalysed by nucleoside triphosphate pyrophosphatase: ABE83_12765.
* Thymidine <=> dTMP. dTMP + H2O <=> Thymidine + Orthophosphate (R01569, EC 3.1.3.5). Catalysed by 5'-nucleotidase: ABE83_16580; 5'-nucleotidase: ABE83_23800.
* 7,8-Diaminononanoate <=> 8-Amino-7-(carboxyamino)nonanoate. 7,8-Diaminononanoate + CO2 <=> 8-Amino-7-(carboxyamino)nonanoate (R12933, EC 6.3.3.3). Catalysed by dethiobiotin synthetase: ABE83_31570.
* 3-Hydroxypimeloyl-CoA <=> 3-Oxopimeloyl-CoA. 3-Hydroxypimeloyl-CoA + NAD+ <=> 3-Oxopimeloyl-CoA + NADH + H+ (R05305, EC 1.1.1.35). Catalysed by 3-hydroxyacyl-CoA dehydrogenase / enoyl-CoA hydratase / 3-hydroxybutyryl-CoA epimerase: ABE83_03825, ABE83_07220, ABE83_07960.
* 3-Oxopimeloyl-CoA <=> Glutaryl-CoA. 3-Oxopimeloyl-CoA + CoA <=> Glutaryl-CoA + Acetyl-CoA (R05586, EC 2.3.1.16). Catalysed by acetyl-CoA acyltransferase: ABE83_06390, ABE83_26465.
* Biotin <=> Biotinyl-5'-AMP. ATP + Biotin <=> Diphosphate + Biotinyl-5'-AMP (R01074, EC 6.3.4.15). Catalysed by BirA family transcriptional regulator, biotin operon repressor / biotin---[acetyl-CoA-carboxylase] ligase: ABE83_12750.
* Biotinyl-5'-AMP <=> Holo-[carboxylase]. Biotinyl-5'-AMP + Apo-[carboxylase] <=> AMP + Holo-[carboxylase] (R05145, EC 6.3.4.15). Catalysed by BirA family transcriptional regulator, biotin operon repressor / biotin---[acetyl-CoA-carboxylase] ligase: ABE83_12750.
* Urea <=> HCO3-. Urea + 2 H2O <=> HCO3- + 2 Ammonia (R13420, EC 3.5.1.5). Catalysed by urease subunit alpha: ureC (ABE83_02865), ureC (ABE83_31640); urease subunit beta: ABE83_02870, ABE83_31635; urease subunit gamma: ABE83_02880, ureA (ABE83_31630).
* HCO3- <=> CO2. HCO3- + H+ <=> CO2 + H2O (R10092, EC 4.2.1.1). Catalysed by carbonic anhydrase: ABE83_03780, ABE83_20205, ABE83_27525.
* ADP-glucose <=> alpha-Maltose 1-phosphate. ADP-glucose + D-Glucose 1-phosphate <=> ADP + alpha-Maltose 1-phosphate (R11530, EC 2.4.1.342). Catalysed by alpha-maltose-1-phosphate synthase: ABE83_25135.
* alpha-Maltose 1-phosphate <=> Amylose. alpha-Maltose 1-phosphate + Amylose(n) <=> Orthophosphate + Amylose(n+2) (R09994, EC 2.4.99.16). Catalysed by starch synthase (maltosyl-transferring): ABE83_10385.
* Starch <=> Dextrin. Starch <=> Dextrin + Maltose (R02112, EC 3.2.1.1). Catalysed by alpha-amylase: ABE83_26925; maltose alpha-D-glucosyltransferase / alpha-amylase: ABE83_10390.
* Maltodextrin <=> Maltose. Maltodextrin + H2O <=> Maltose (R11262, EC 3.2.1.1). Catalysed by alpha-amylase: ABE83_26925; maltose alpha-D-glucosyltransferase / alpha-amylase: ABE83_10390.
* Maltose <=> D-Glucose. Maltose + H2O <=> 2 D-Glucose (R00028, EC 3.2.1.20). Catalysed by alpha-glucosidase: ABE83_26915, ABE83_31025, ABE83_34215.
* Maltose <=> alpha,alpha-Trehalose (R01557, EC 5.4.99.16). Catalysed by maltose alpha-D-glucosyltransferase / alpha-amylase: ABE83_10390.
* Maltose <=> D-Glucose. Amylose + n D-Glucose <=> n Maltose (R05196, EC 2.4.1.25). Catalysed by 4-alpha-glucanotransferase: ABE83_24835.
* Maltose <=> alpha-Maltose 1-phosphate. ATP + Maltose <=> ADP + alpha-Maltose 1-phosphate (R09945, EC 2.7.1.175). Catalysed by maltokinase: ABE83_10395.
* 4a-Hydroxytetrahydrobiopterin <=> Dihydrobiopterin. 4a-Hydroxytetrahydrobiopterin <=> Dihydrobiopterin + H2O (R04734, EC 4.2.1.96). Catalysed by 4a-hydroxytetrahydrobiopterin dehydratase: ABE83_04540, ABE83_15000.
* Naringenin <=> Naringenin 7-O-beta-D-glucoside. Naringenin 7-O-beta-D-glucoside + H2O <=> Naringenin + beta-D-Glucose (R13081, EC 3.2.1.21). Catalysed by beta-glucosidase: ABE83_09700, ABE83_15265, ABE83_25965; beta-glucosidase: ABE83_02600, ABE83_06105, ABE83_09705, ABE83_15725, ABE83_23990.
* Tyramine <=> 4-Hydroxyphenylacetaldehyde. Tyramine + H2O + Oxygen <=> 4-Hydroxyphenylacetaldehyde + Ammonia + Hydrogen peroxide (R02382, EC 1.4.3.4). Catalysed by monoamine oxidase: ABE83_24890.
* L-2,4-Diaminobutanoate <=> 1,3-Diaminopropane. L-2,4-Diaminobutanoate <=> 1,3-Diaminopropane + CO2 (R07650, EC 4.1.1.86). Catalysed by L-2,4-diaminobutyrate decarboxylase: ABE83_04990, ABE83_24060, ABE83_28030.
* Ectoine <=> 5-Hydroxyectoine. Ectoine + 2-Oxoglutarate + Oxygen <=> 5-Hydroxyectoine + Succinate + CO2 (R08050, EC 1.14.11.55). Catalysed by ectoine hydroxylase: ABE83_28645.
* (S)-4-Hydroxymandelonitrile <=> Dhurrin. Dhurrin + H2O <=> (S)-4-Hydroxymandelonitrile + beta-D-Glucose (R10035, EC 3.2.1.21). Catalysed by beta-glucosidase: ABE83_09700, ABE83_15265, ABE83_25965; beta-glucosidase: ABE83_02600, ABE83_06105, ABE83_09705, ABE83_15725, ABE83_23990.
* Sphinganine <=> Dihydroceramide. Dihydroceramide + H2O <=> Fatty acid + Sphinganine (R06518, EC 3.5.1.23). Catalysed by neutral ceramidase: ABE83_32145.
* Phytosphingosine <=> Phytoceramide. Phytoceramide + H2O <=> Fatty acid + Phytosphingosine (R06528, EC 3.5.1.23). Catalysed by neutral ceramidase: ABE83_32145.
* N-Acylsphingosine <=> Glucosylceramide. Glucosylceramide + H2O <=> D-Glucose + N-Acylsphingosine (R01498, EC 3.2.1.45). Catalysed by glucosylceramidase: ABE83_34320.
* Galactosylceramide <=> GM4. Galactosylceramide + N-Acetylneuraminate <=> GM4 + H2O (R04018, EC 3.2.1.18). Catalysed by sialidase-1: ABE83_13020.
* Reduced FMN <=> FMN. Reduced FMN + NADP+ <=> FMN + NADPH + H+ (R05706, EC 1.5.1.38). Catalysed by FMN reductase: ABE83_01810, ABE83_18770, ABE83_28550.
* Reduced FMN <=> Prenylated FMNH2. Dimethylallyl phosphate + Reduced FMN <=> Prenylated FMNH2 + Orthophosphate (R11225, EC 2.5.1.129). Catalysed by flavin prenyltransferase: ABE83_21200.
* S-(Hydroxymethyl)glutathione <=> S-Formylglutathione. S-(Hydroxymethyl)glutathione + NAD+ <=> S-Formylglutathione + NADH + H+ (R06983, EC 1.1.1.284). Catalysed by S-(hydroxymethyl)glutathione dehydrogenase / alcohol dehydrogenase: ABE83_26480, ABE83_29510.
* (GalNAc)2 (GlcA)1 (S)2 <=> DWA-2. G12336 + H2O <=> DWA-2 + N-Acetylgalactosamine 4-sulfate (R07825, EC 3.2.1.35). Catalysed by hyaluronoglucosaminidase: ABE83_24825.
* Dopamine <=> 3,4-Dihydroxyphenylacetaldehyde. Dopamine + H2O + Oxygen <=> 3,4-Dihydroxyphenylacetaldehyde + Ammonia + Hydrogen peroxide (R04300, EC 1.4.3.4). Catalysed by monoamine oxidase: ABE83_24890.
* 3-Methoxytyramine <=> 3-Methoxy-4-hydroxyphenylacetaldehyde. 3-Methoxytyramine + H2O + Oxygen <=> 3-Methoxy-4-hydroxyphenylacetaldehyde + Hydrogen peroxide + Ammonia (R04890, EC 1.4.3.4). Catalysed by monoamine oxidase: ABE83_24890.
* 5-Oxoproline <=> L-Glutamate. ATP + 5-Oxoproline + 2 H2O <=> ADP + Orthophosphate + L-Glutamate (R00251, EC 3.5.2.9). Catalysed by 5-oxoprolinase (ATP-hydrolysing): ABE83_30955; 5-oxoprolinase (ATP-hydrolysing) subunit A: ABE83_15610.
* Propanoate <=> Propanoyl-CoA. ATP + Propanoate + CoA <=> ADP + Orthophosphate + Propanoyl-CoA (R00920, EC 6.2.1.13). Catalysed by acetate---CoA ligase (ADP-forming): ABE83_14680.
* Propanoate <=> Propanoyl-CoA. ATP + Propanoate + CoA <=> AMP + Diphosphate + Propanoyl-CoA (R00925, EC 6.2.1.1). Catalysed by acetyl-CoA synthetase: ABE83_05705, ABE83_10180, ABE83_20200.
* Propanoate <=> Propanoyl phosphate. ATP + Propanoate <=> ADP + Propanoyl phosphate (R01353, EC 2.7.2.1). Catalysed by acetate kinase: ABE83_10435.
* D-Tagatose 6-phosphate <=> D-Tagatose 1,6-bisphosphate. D-Tagatose 6-phosphate + ATP <=> D-Tagatose 1,6-bisphosphate + ADP (R03236, EC 2.7.1.11). Catalysed by ATP-dependent phosphofructokinase / diphosphate-dependent phosphofructokinase: ABE83_10425, ABE83_31685.
* myo-Inositol 4-phosphate <=> myo-Inositol. myo-Inositol 4-phosphate + H2O <=> myo-Inositol + Orthophosphate (R01186, EC 3.1.3.25). Catalysed by myo-inositol-1(or 4)-monophosphatase: ABE83_06205, ABE83_08185.
* Glycerone <=> Glycerone phosphate. Phosphoenolpyruvate + Glycerone <=> Pyruvate + Glycerone phosphate (R01012, EC 2.7.1.121). Catalysed by phosphoenolpyruvate---glycerone phosphotransferase subunit DhaK: ABE83_05100, ABE83_33140; phosphoenolpyruvate---glycerone phosphotransferase subunit DhaL: ABE83_05105, ABE83_33135; phosphoenolpyruvate---glycerone phosphotransferase subunit DhaM: ABE83_33130.
* Agmatine <=> N-Carbamoylputrescine. Agmatine + H2O <=> N-Carbamoylputrescine + Ammonia (R01416, EC 3.5.3.12). Catalysed by agmatine deiminase: ABE83_09750.
* N-Carbamoylputrescine <=> Putrescine. N-Carbamoylputrescine + H2O <=> Putrescine + CO2 + Ammonia (R01152, EC 3.5.1.53). Catalysed by N-carbamoylputrescine amidase: ABE83_19040.
* 4-Aminobutyraldehyde <=> 4-Aminobutanoate. 4-Aminobutyraldehyde + NADP+ + H2O <=> 4-Aminobutanoate + NADPH + H+ (R01986, EC 1.2.1.3). Catalysed by aldehyde dehydrogenase (NAD+): ABE83_12820, ABE83_20350, ABE83_20545, ABE83_24895, ABE83_26285, ABE83_29505, ABE83_30755.
* 4-Aminobutyraldehyde <=> 4-Aminobutanoate. 4-Aminobutyraldehyde + NAD+ + H2O <=> 4-Aminobutanoate + NADH + H+ (R02549, EC 1.2.1.3). Catalysed by aldehyde dehydrogenase (NAD+): ABE83_12820, ABE83_20350, ABE83_20545, ABE83_24895, ABE83_26285, ABE83_29505, ABE83_30755.
* Putrescine <=> N-Acetylputrescine. Acetyl-CoA + Putrescine <=> CoA + N-Acetylputrescine (R01154, EC 2.3.1.57). Catalysed by diamine N-acetyltransferase: ABE83_22030, ABE83_26860, ABE83_29560.
* L-Noradrenaline <=> 3,4-Dihydroxymandelaldehyde. L-Noradrenaline + H2O + Oxygen <=> 3,4-Dihydroxymandelaldehyde + Ammonia + Hydrogen peroxide (R02532, EC 1.4.3.4). Catalysed by monoamine oxidase: ABE83_24890.
* 3,4-Dihydroxymandelaldehyde <=> L-Adrenaline. L-Adrenaline + H2O + Oxygen <=> 3,4-Dihydroxymandelaldehyde + Methylamine + Hydrogen peroxide (R02919, EC 1.4.3.4). Catalysed by monoamine oxidase: ABE83_24890.
* L-Metanephrine <=> 3-Methoxy-4-hydroxyphenylglycolaldehyde. L-Metanephrine + H2O + Oxygen <=> 3-Methoxy-4-hydroxyphenylglycolaldehyde + Hydrogen peroxide + Methylamine (R04894, EC 1.4.3.4). Catalysed by monoamine oxidase: ABE83_24890.
* 3,4-Dihydroxymandelaldehyde <=> 3,4-Dihydroxyphenylethyleneglycol. 3,4-Dihydroxyphenylethyleneglycol + NAD+ <=> 3,4-Dihydroxymandelaldehyde + NADH + H+ (R04880, EC 1.1.1.1). Catalysed by S-(hydroxymethyl)glutathione dehydrogenase / alcohol dehydrogenase: ABE83_26480, ABE83_29510; alcohol dehydrogenase, propanol-preferring: ABE83_33115.
* L-Normetanephrine <=> 3-Methoxy-4-hydroxyphenylglycolaldehyde. L-Normetanephrine + H2O + Oxygen <=> 3-Methoxy-4-hydroxyphenylglycolaldehyde + Ammonia + Hydrogen peroxide (R04893, EC 1.4.3.4). Catalysed by monoamine oxidase: ABE83_24890.
* Creatinine <=> N-Methylhydantoin. Creatinine + H2O <=> N-Methylhydantoin + Ammonia (R02922, EC 3.5.4.21). Catalysed by cytosine/creatinine deaminase: ABE83_14095.
* L-Glutamate 5-semialdehyde <=> L-Glutamate. L-Glutamate 5-semialdehyde + NAD+ + H2O <=> L-Glutamate + NADH + H+ (R00245, EC 1.2.1.88). Catalysed by 1-pyrroline-5-carboxylate dehydrogenase: ABE83_09785.
* sn-Glycerol 3-phosphate <=> Glycerol. sn-Glycerol 3-phosphate + H2O <=> Glycerol + Orthophosphate (R00841, EC 3.1.3.21). Catalysed by glycerol-1-phosphatase: ABE83_29030.
* sn-Glycerol 3-phosphate <=> Glycerone phosphate. sn-Glycerol 3-phosphate + NAD+ <=> Glycerone phosphate + NADH + H+ (R00842, EC 1.1.1.94). Catalysed by glycerol-3-phosphate dehydrogenase (NAD(P)+): ABE83_09435.
* sn-Glycerol 3-phosphate <=> Glycerone phosphate. sn-Glycerol 3-phosphate + NADP+ <=> Glycerone phosphate + NADPH + H+ (R00844, EC 1.1.1.94). Catalysed by glycerol-3-phosphate dehydrogenase (NAD(P)+): ABE83_09435.
* sn-Glycerol 3-phosphate <=> Glycerol. ATP + Glycerol <=> ADP + sn-Glycerol 3-phosphate (R00847, EC 2.7.1.30). Catalysed by glycerol kinase: glpK (ABE83_29760).
* sn-Glycerol 3-phosphate <=> Glycerone phosphate. sn-Glycerol 3-phosphate + FAD <=> Glycerone phosphate + FADH2 (R00848, EC 1.1.5.3). Catalysed by glycerol-3-phosphate dehydrogenase: ABE83_13465, ABE83_29755.
* Acylglycerone phosphate <=> O-Alkylglycerone phosphate. Acylglycerone phosphate + Long-chain alcohol <=> O-Alkylglycerone phosphate + Long-chain acid anion (R04311, EC 2.5.1.26). Catalysed by alkyldihydroxyacetonephosphate synthase: ABE83_34310.
* 1,2-Diacyl-sn-glycerol <=> Phosphatidate. ATP + 1,2-Diacyl-sn-glycerol <=> ADP + Phosphatidate (R02240, EC 2.7.1.107). Catalysed by diacylglycerol kinase (ATP): ABE83_29900.
* 1,2-Diacyl-sn-glycerol <=> 3-D-Glucosyl-1,2-diacylglycerol. UDP-glucose + 1,2-Diacyl-sn-glycerol <=> UDP + 3-D-Glucosyl-1,2-diacylglycerol (R02689, EC 2.4.1.336). Catalysed by 1,2-diacylglycerol 3-beta-glucosyltransferase: ABE83_23660.
* N-Acetyl-D-glucosamine 6-phosphate <=> D-Glucosamine 6-phosphate. N-Acetyl-D-glucosamine 6-phosphate + H2O <=> D-Glucosamine 6-phosphate + Acetate (R02059, EC 3.5.1.25). Catalysed by N-acetylglucosamine-6-phosphate deacetylase: ABE83_15885.
* N-Acetyl-D-glucosamine 6-phosphate <=> N-Acetylmuramic acid 6-phosphate. (R)-Lactate + N-Acetyl-D-glucosamine 6-phosphate <=> N-Acetylmuramic acid 6-phosphate + H2O (R08555, EC 4.2.1.126). Catalysed by N-acetylmuramic acid 6-phosphate etherase: ABE83_15650.
* cis-4-Hydroxy-D-proline <=> 1-Pyrroline-4-hydroxy-2-carboxylate. cis-4-Hydroxy-D-proline + Oxygen <=> 1-Pyrroline-4-hydroxy-2-carboxylate + Hydrogen peroxide (R04221, EC 1.4.3.3). Catalysed by D-amino-acid oxidase: ABE83_03790.
* 3-(Methylthio)propanoate <=> 1,2-Dihydroxy-5-(methylthio)pent-1-en-3-one. 1,2-Dihydroxy-5-(methylthio)pent-1-en-3-one + Oxygen <=> 3-(Methylthio)propanoate + Formate + CO (R07363, EC 1.13.11.53). Catalysed by 1,2-dihydroxy-3-keto-5-methylthiopentene dioxygenase: ABE83_06515.
* 1-Aminocyclopropane-1-carboxylate <=> 2-Oxobutanoate. 1-Aminocyclopropane-1-carboxylate + H2O <=> 2-Oxobutanoate + Ammonia (R00997, EC 3.5.99.7). Catalysed by 1-aminocyclopropane-1-carboxylate deaminase: ABE83_11230.
* Globotriaosylceramide <=> Globoside. H2O + Globoside <=> N-Acetyl-D-galactosamine + Globotriaosylceramide (R05963, EC 3.2.1.52). Catalysed by hexosaminidase: ABE83_05595, ABE83_13135, ABE83_23270.
* GM3 <=> GM2. GM2 + H2O <=> GM3 + N-Acetyl-D-galactosamine (R06004, EC 3.2.1.52). Catalysed by hexosaminidase: ABE83_05595, ABE83_13135, ABE83_23270.
* Pectate <=> 4-(4-Deoxy-alpha-D-gluc-4-enuronosyl)-D-galacturonate. Pectate <=> 4-(4-Deoxy-alpha-D-gluc-4-enuronosyl)-D-galacturonate + Pectate (R02361, EC 4.2.2.2). Catalysed by pectate lyase: ABE83_05165.
* CDP-diacylglycerol <=> Phosphatidylglycerophosphate. CDP-diacylglycerol + sn-Glycerol 3-phosphate <=> CMP + Phosphatidylglycerophosphate (R01801, EC 2.7.8.5). Catalysed by CDP-diacylglycerol---glycerol-3-phosphate 3-phosphatidyltransferase: ABE83_08715, ABE83_30460.
* CDP-diacylglycerol + Phosphatidylglycerol <=> Cardiolipin. Phosphatidylglycerol + CDP-diacylglycerol <=> Cardiolipin + CMP (R02030, EC 2.7.8.41). Catalysed by cardiolipin synthase (CMP-forming): ABE83_31065.
* Cardiolipin <=> Phosphatidylglycerol. 2 Phosphatidylglycerol <=> Cardiolipin + Glycerol (R07390, EC 2.7.8.-). Catalysed by cardiolipin synthase A/B: ABE83_21055.
* D-Glucose 6-phosphate <=> D-Glucose. ATP + D-Glucose <=> ADP + D-Glucose 6-phosphate (R00299, EC 2.7.1.2). Catalysed by glucokinase: ABE83_05330, ABE83_15880, ABE83_27350, ABE83_32505.
* D-Glucose 6-phosphate <=> D-Fructose 6-phosphate (R00771, EC 5.3.1.9). Catalysed by glucose-6-phosphate isomerase: ABE83_28355.
* D-Glucose 6-phosphate <=> 1D-myo-Inositol 3-phosphate (R07324, EC 5.5.1.4). Catalysed by myo-inositol-1-phosphate synthase: ABE83_04450, ABE83_18160.
* D-Ornithine <=> 5-Amino-2-oxopentanoic acid. D-Ornithine + H2O + Oxygen <=> 5-Amino-2-oxopentanoic acid + Ammonia + Hydrogen peroxide (R02457, EC 1.4.3.3). Catalysed by D-amino-acid oxidase: ABE83_03790.
* D-Ornithine <=> D-Arginine. D-Arginine + H2O <=> D-Ornithine + Urea (R02458, EC 3.5.3.10). Catalysed by guanidinobutyrase / D-arginase: ABE83_24310.
* Lactosylceramide sulfate <=> Gangliotriaosylceramide-II3 sulfate. Gangliotriaosylceramide-II3 sulfate + H2O <=> Lactosylceramide sulfate + N-Acetyl-D-galactosamine (R12963, EC 3.2.1.52). Catalysed by hexosaminidase: ABE83_05595, ABE83_13135, ABE83_23270.
* Glutathione <=> Cys-Gly. Glutathione + H2O <=> Cys-Gly + L-Glutamate (R00494, EC 3.4.19.13). Catalysed by gamma-glutamyltranspeptidase / glutathione hydrolase: ABE83_05225.
* Cys-Gly <=> Glycine + L-Cysteine. Cys-Gly + H2O <=> L-Cysteine + Glycine (R00899, EC 3.4.11.1, 3.4.11.2). Catalysed by leucyl aminopeptidase: ABE83_27110; aminopeptidase N: ABE83_24855, ABE83_24875, ABE83_28000.
* Glutathione <=> (5-L-Glutamyl)-L-amino acid. Glutathione + L-Amino acid <=> Cys-Gly + (5-L-Glutamyl)-L-amino acid (R01262, EC 2.3.2.2). Catalysed by gamma-glutamyltranspeptidase / glutathione hydrolase: ABE83_05225.
* R-S-Glutathione <=> R-S-Cysteinylglycine. R-S-Glutathione + H2O <=> R-S-Cysteinylglycine + L-Glutamate (R03916, EC 2.3.2.2). Catalysed by gamma-glutamyltranspeptidase / glutathione hydrolase: ABE83_05225.
* R-S-Cysteinylglycine <=> S-Substituted L-cysteine. R-S-Cysteinylglycine + H2O <=> S-Substituted L-cysteine + Glycine (R04951, EC 3.4.11.1, 3.4.11.2). Catalysed by leucyl aminopeptidase: ABE83_27110; aminopeptidase N: ABE83_24855, ABE83_24875, ABE83_28000.
* Glutathione disulfide <=> Glutathione. Hydrogen peroxide + 2 Glutathione <=> Glutathione disulfide + 2 H2O (R00274, EC 1.11.1.9). Catalysed by glutathione peroxidase: ABE83_31750.
* L-Fuculose 1-phosphate <=> Glycerone phosphate. L-Fuculose 1-phosphate <=> Glycerone phosphate + (S)-Lactaldehyde (R02262, EC 4.1.2.17). Catalysed by L-fuculose-phosphate aldolase: ABE83_28725.
* Nitroalkane <=> Nitrite. Ethylnitronate + Oxygen + Reduced FMN <=> Acetaldehyde + Nitrite + FMN + H2O (R00025, EC 1.13.12.16). Catalysed by nitronate monooxygenase: ABE83_21415, ABE83_25370.
* Peptide <=> L-Proline. Peptide + H2O <=> L-Proline + Peptide (R00135, EC 3.4.11.5). Catalysed by proline iminopeptidase: ABE83_15380.
* 4-Hydroxy-2-oxoglutarate <=> Glyoxylate. 4-Hydroxy-2-oxoglutarate <=> Pyruvate + Glyoxylate (R00470, EC 4.1.3.42). Catalysed by 2-dehydro-3-deoxyphosphogluconate aldolase / (4S)-4-hydroxy-2-oxoglutarate aldolase: ABE83_01925, ABE83_26520.
* L-Asparagine <=> L-Aspartate. ATP + L-Aspartate + L-Glutamine + H2O <=> AMP + Diphosphate + L-Asparagine + L-Glutamate (R00578, EC 6.3.5.4). Catalysed by asparagine synthase (glutamine-hydrolysing): ABE83_15825, ABE83_19190, ABE83_34480.
* ITP <=> IMP. ITP + H2O <=> IMP + Diphosphate (R00720, EC 3.6.1.66). Catalysed by XTP/dITP diphosphohydrolase: ABE83_23505.
* ITP <=> IDP. ATP + IDP <=> ADP + ITP (R00722, EC 2.7.4.6). Catalysed by nucleoside-diphosphate kinase: ABE83_07380, ABE83_25070.
* Ethanol <=> Acetaldehyde. Ethanol + NADP+ <=> Acetaldehyde + NADPH + H+ (R00746, EC 1.1.1.2). Catalysed by alcohol dehydrogenase (NADP+): ABE83_34290.
